ptrich_4.1 (samseaver/Biochem_Informed_Mechanistic_Gradient_Opt): Glyoxylate and dicarboxylate metabolism
Organism: an organism or community that the file does not name
3 reactions and 8 genes.
The model file names no subsystems; reactions are grouped by the subsystem or pathway that their identifiers have in BiGG, VMH, KEGG or MetaCyc, so a group may be only a fragment of its pathway.

1. D-Ribulose 1,5-bisphosphate carboxy-lyase (dimerizing), EC 4.1.1.-, 4.1.1.39
   O2 + D-Ribulose 1,5-bisphosphate -> 2 H+ + 3-Phosphoglycerate + 2-Phosphoglycolate  (stroma)
   Genes: Potri.004G100000 or Potri.017G114600

2. 2-Phosphoglycolate phosphohydrolase, EC 3.1.3.18
   H2O + 2-Phosphoglycolate -> Phosphate + Glycolate  (stroma)
   Genes: Potri.016G004200 or Potri.008G077400 or Potri.010G180400

3. (S)-2-Hydroxy-acid:oxygen 2-oxidoreductase, EC 1.1.3.15
   O2 + Glycolate -> H2O2 + Glyoxalate  (stroma)
   Genes: Potri.011G112700 or Potri.004G065200 or Potri.001G394400

Genes: Potri.011G112700, Potri.004G065200, Potri.001G394400, Potri.016G004200, Potri.008G077400, Potri.010G180400, Potri.004G100000, Potri.017G114600